Metabolic pathways - Pseudomonas vanderleydeniana (part 10 of 10)
KEGG pathway pvw01100
Organism: Pseudomonas vanderleydeniana (Prokaryotes > Bacteria > other Gammaproteobacteria > Pseudomonas)
Genes are placed on KEGG's reference pathway by orthology. The organism may not use every step.

## Further reactions
- Quinate <=> 3-Dehydroquinate. Quinate + PQQ <=> PQQH2 + 3-Dehydroquinate (R01873, EC 1.1.5.8). Catalysed by quinate dehydrogenase (quinone): HU752_017005.
- O-Acetyl-L-homoserine <=> L-Homocysteine. O-Acetyl-L-homoserine + Thiosulfate + Thioredoxin + H+ <=> L-Homocysteine + Sulfite + Thioredoxin disulfide + Acetate (R02026). Catalysed by O-acetylhomoserine (thiol)-lyase: HU752_003305.
- Imidazole-4-acetaldehyde <=> Imidazole-4-acetate. Imidazole-4-acetaldehyde + NAD+ + H2O <=> Imidazole-4-acetate + NADH + H+ (R04065, EC 1.2.1.3). Catalysed by aldehyde dehydrogenase (NAD+): HU752_010840.
- N-Methylhistamine <=> Methylimidazole acetaldehyde. N-Methylhistamine + H2O + Oxygen <=> Methylimidazole acetaldehyde + Ammonia + Hydrogen peroxide (R04674, EC 1.4.3.4). Catalysed by monoamine oxidase: HU752_008030.
- Mannitol <=> D-Mannitol 1-phosphate. D-Mannitol 1-phosphate + H2O <=> Mannitol + Orthophosphate (R02167, EC 3.1.3.22). Catalysed by mannitol-1-/sugar-/sorbitol-6-phosphatase: HU752_014060.
- Nicotinamide-beta-riboside <=> Nicotinamide D-ribonucleotide. Nicotinamide D-ribonucleotide + H2O <=> Nicotinamide-beta-riboside + Orthophosphate (R02323, EC 3.1.3.5). Catalysed by 5'-nucleotidase: HU752_024980; 5'/3'-nucleotidase: surE.
- Nicotinamide D-ribonucleotide <=> NAD+. NAD+ + H2O <=> AMP + Nicotinamide D-ribonucleotide (R00103, EC 3.6.1.22, 3.6.1.9). Catalysed by NAD+ diphosphatase: nudC; nucleoside triphosphate diphosphatase: mazG.
- Nicotinamide D-ribonucleotide <=> NAD+. ATP + Nicotinamide D-ribonucleotide <=> Diphosphate + NAD+ (R00137, EC 2.7.7.18). Catalysed by nicotinate-nucleotide adenylyltransferase: nadD.
- Nicotinamide D-ribonucleotide <=> Nicotinate D-ribonucleotide. Nicotinamide D-ribonucleotide + H2O <=> Nicotinate D-ribonucleotide + Ammonia (R02322, EC 3.5.1.42). Catalysed by nicotinamide-nucleotide amidase: HU752_007450.
- Deoxyuridine <=> dUMP. dUMP + H2O <=> Deoxyuridine + Orthophosphate (R02102, EC 3.1.3.5). Catalysed by 5'-nucleotidase: HU752_024980; 5'/3'-nucleotidase: surE.
- (R)-Lactaldehyde <=> Methylglyoxal. (R)-Lactaldehyde + NAD+ <=> Methylglyoxal + NADH + H+ (R02527, EC 1.1.1.79). Catalysed by glyoxylate/hydroxypyruvate reductase: HU752_011740.
- (R)-S-Lactoylglutathione <=> Methylglyoxal. (R)-S-Lactoylglutathione <=> Glutathione + Methylglyoxal (R02530, EC 4.4.1.5). Catalysed by lactoylglutathione lyase: gloA (HU752_017915).
- 2-Keto-D-gluconic acid <=> 6-Phospho-2-dehydro-D-gluconate. ATP + 2-Keto-D-gluconic acid <=> ADP + 6-Phospho-2-dehydro-D-gluconate (R02658, EC 2.7.1.13). Catalysed by dehydrogluconokinase: HU752_013895.
- 6-Phospho-2-dehydro-D-gluconate <=> 6-Phospho-D-gluconate. 6-Phospho-D-gluconate + NAD+ <=> 6-Phospho-2-dehydro-D-gluconate + NADH + H+ (R02032, EC 1.1.1.43). Catalysed by phosphogluconate 2-dehydrogenase: HU752_013905.
- 6-Phospho-2-dehydro-D-gluconate <=> 6-Phospho-D-gluconate. 6-Phospho-D-gluconate + NADP+ <=> 6-Phospho-2-dehydro-D-gluconate + NADPH + H+ (R02034, EC 1.1.1.43). Catalysed by phosphogluconate 2-dehydrogenase: HU752_013905.
- beta-D-Fructose 6-phosphate <=> alpha-D-Glucose 6-phosphate. alpha-D-Glucose 6-phosphate <=> beta-D-Fructose 6-phosphate (R02740, EC 5.3.1.9). Catalysed by glucose-6-phosphate isomerase: pgi.
- 2-Deoxy-D-ribose 5-phosphate <=> D-Glyceraldehyde 3-phosphate. 2-Deoxy-D-ribose 5-phosphate <=> D-Glyceraldehyde 3-phosphate + Acetaldehyde (R01066, EC 4.1.2.4). Catalysed by deoxyribose-phosphate aldolase: deoC (HU752_028535).
- 2-Deoxy-D-ribose 5-phosphate <=> Deoxyribose. 2-Deoxy-D-ribose 5-phosphate + ADP <=> Deoxyribose + ATP (R02750, EC 2.7.1.15). Catalysed by ribokinase: rbsK.
- 3-Oxoacyl-[acyl-carrier protein] <=> (3R)-3-Hydroxyacyl-[acyl-carrier protein]. (3R)-3-Hydroxyacyl-[acyl-carrier protein] + NADP+ <=> 3-Oxoacyl-[acyl-carrier protein] + NADPH + H+ (R02767, EC 1.1.1.100). Catalysed by 3-oxoacyl-[acyl-carrier protein] reductase: HU752_002090, HU752_003160, HU752_004205, HU752_011610, HU752_017295, HU752_020645, HU752_022180, HU752_024145, fabG.
- (3R)-3-Hydroxyacyl-[acyl-carrier protein] <=> trans-2,3-Dehydroacyl-[acyl-carrier protein]. (3R)-3-Hydroxyacyl-[acyl-carrier protein] <=> trans-2,3-Dehydroacyl-[acyl-carrier protein] + H2O (R10208, EC 4.2.1.59). Catalysed by 3-hydroxyacyl-[acyl-carrier protein] dehydratase / trans-2-decenoyl-[acyl-carrier protein] isomerase: fabA; 3-hydroxyacyl-[acyl-carrier-protein] dehydratase: fabZ.
- UDP-N-acetylmuramoyl-L-alanine <=> UDP-N-acetylmuramoyl-L-alanyl-D-glutamate. ATP + UDP-N-acetylmuramoyl-L-alanine + D-Glutamate <=> ADP + Orthophosphate + UDP-N-acetylmuramoyl-L-alanyl-D-glutamate (R02783, EC 6.3.2.9). Catalysed by UDP-N-acetylmuramoylalanine--D-glutamate ligase: murD (HU752_005875).
- UDP-N-acetylmuramoyl-L-alanyl-gamma-D-glutamyl-L-lysine <=> UDPMurNAc(oyl-L-Ala-D-gamma-Glu-L-Lys-D-Ala-D-Ala). ATP + UDP-N-acetylmuramoyl-L-alanyl-gamma-D-glutamyl-L-lysine + D-Alanyl-D-alanine <=> ADP + Orthophosphate + UDPMurNAc(oyl-L-Ala-D-gamma-Glu-L-Lys-D-Ala-D-Ala) (R04573, EC 6.3.2.10). Catalysed by UDP-N-acetylmuramoyl-tripeptide--D-alanyl-D-alanine ligase: HU752_005865.
- UDPMurNAc(oyl-L-Ala-D-gamma-Glu-L-Lys-D-Ala-D-Ala) <=> MurAc(oyl-L-Ala-D-gamma-Glu-L-Lys-D-Ala-D-Ala)-diphospho-undecaprenol. UDPMurNAc(oyl-L-Ala-D-gamma-Glu-L-Lys-D-Ala-D-Ala) + di-trans,poly-cis-Undecaprenyl phosphate <=> UMP + MurAc(oyl-L-Ala-D-gamma-Glu-L-Lys-D-Ala-D-Ala)-diphospho-undecaprenol (R05629, EC 2.7.8.13). Catalysed by phospho-N-acetylmuramoyl-pentapeptide-transferase: mraY.
- MurAc(oyl-L-Ala-D-gamma-Glu-L-Lys-D-Ala-D-Ala)-diphospho-undecaprenol <=> Undecaprenyl-diphospho-N-acetylmuramoyl-(N-acetylglucosamine)-L-alanyl-gamma-D-glutamyl-L-lysyl-D-alanyl-D-alanine. MurAc(oyl-L-Ala-D-gamma-Glu-L-Lys-D-Ala-D-Ala)-diphospho-undecaprenol + UDP-N-acetyl-alpha-D-glucosamine <=> Undecaprenyl-diphospho-N-acetylmuramoyl-(N-acetylglucosamine)-L-alanyl-gamma-D-glutamyl-L-lysyl-D-alanyl-D-alanine + UDP (R05662, EC 2.4.1.227). Catalysed by UDP-N-acetylglucosamine--N-acetylmuramyl-(pentapeptide) pyrophosphoryl-undecaprenol N-acetylglucosamine transferase: murG.
- XTP <=> Xanthosine 5'-phosphate. XTP + H2O <=> Xanthosine 5'-phosphate + Diphosphate (R02720, EC 3.6.1.66). Catalysed by XTP/dITP diphosphohydrolase: rdgB.
- 5-Hydroxyindoleacetaldehyde <=> Serotonin. Serotonin + H2O + Oxygen <=> 5-Hydroxyindoleacetaldehyde + Ammonia + Hydrogen peroxide (R02908, EC 1.4.3.4). Catalysed by monoamine oxidase: HU752_008030.
- Pantetheine <=> Pantetheine 4'-phosphate. ATP + Pantetheine <=> ADP + Pantetheine 4'-phosphate (R02971, EC 2.7.1.33). Catalysed by type I pantothenate kinase: coaA; type III pantothenate kinase: HU752_029485.
- UDP-N-acetylmuramoyl-L-alanine <=> UDP-N-acetylmuramate. ATP + UDP-N-acetylmuramate + L-Alanine <=> ADP + Orthophosphate + UDP-N-acetylmuramoyl-L-alanine (R03193, EC 6.3.2.8). Catalysed by UDP-N-acetylmuramate--alanine ligase: murC (HU752_005890).
- 4-Trimethylammoniobutanal <=> 4-Trimethylammoniobutanoate. 4-Trimethylammoniobutanal + NAD+ + H2O <=> 4-Trimethylammoniobutanoate + NADH + H+ (R03283, EC 1.2.1.3). Catalysed by aldehyde dehydrogenase (NAD+): HU752_010840.
- 4-Trimethylammoniobutanoate <=> Carnitine. 4-Trimethylammoniobutanoate + 2-Oxoglutarate + Oxygen <=> Carnitine + Succinate + CO2 (R02397, EC 1.14.11.1). Catalysed by gamma-butyrobetaine dioxygenase: HU752_030305.
- 2-Carboxy-2,5-dihydro-5-oxofuran-2-acetate <=> 3-Carboxy-cis,cis-muconate (R03307, EC 5.5.1.2). Catalysed by 3-carboxy-cis,cis-muconate cycloisomerase: HU752_007670, HU752_019700.
- 3-Carboxy-cis,cis-muconate <=> 3,4-Dihydroxybenzoate. 3,4-Dihydroxybenzoate + Oxygen <=> 3-Carboxy-cis,cis-muconate (R01631, EC 1.13.11.3). Catalysed by protocatechuate 3,4-dioxygenase, alpha subunit: pcaG (HU752_004865); protocatechuate 3,4-dioxygenase, beta subunit: pcaH (HU752_004860).
- 2-Carboxy-2,5-dihydro-5-oxofuran-2-acetate <=> 2-Oxo-2,3-dihydrofuran-5-acetate. 2-Carboxy-2,5-dihydro-5-oxofuran-2-acetate <=> 2-Oxo-2,3-dihydrofuran-5-acetate + CO2 (R03470, EC 4.1.1.44). Catalysed by 4-carboxymuconolactone decarboxylase: pcaC (HU752_007680), HU752_010655, HU752_014015, HU752_028040.
- 3'-AMP <=> Adenosine. 3'-AMP + H2O <=> Adenosine + Orthophosphate (R01562, EC 3.1.3.6). Catalysed by 5'/3'-nucleotidase: surE.
- 3'-UMP <=> Uridine. 3'-UMP + H2O <=> Uridine + Orthophosphate (R01877, EC 3.1.3.6). Catalysed by 5'/3'-nucleotidase: surE.
- Cyanate <=> Carbamate. Cyanate + H+ + HCO3- <=> CO2 + Carbamate (R03546, EC 4.2.1.104). Catalysed by cyanate lyase: cynS (HU752_018755).
- Carbamate <=> Carbamoyl phosphate. ATP + Carbamate <=> ADP + Carbamoyl phosphate (R01395, EC 2.7.2.2, 6.3.5.5). Catalysed by carbamate kinase: arcC; carbamoyl-phosphate synthase large subunit: carB; carbamoyl-phosphate synthase small subunit: carA.
- Hydrogen selenide <=> Selenophosphoric acid. ATP + Hydrogen selenide + H2O <=> AMP + Selenophosphoric acid + Orthophosphate (R03595, EC 2.7.9.3). Catalysed by selenide, water dikinase: selD (HU752_018565).
- Selenophosphoric acid <=> L-Selenocysteinyl-tRNA(Sec). L-Seryl-tRNA(Sec) + Selenophosphoric acid <=> L-Selenocysteinyl-tRNA(Sec) + Orthophosphate (R08219, EC 2.9.1.1). Catalysed by L-seryl-tRNA(Ser) seleniumtransferase: selA (HU752_029160).
- Glutaminyl-tRNA <=> L-Glutamine. ATP + L-Glutamine + tRNA(Gln) <=> AMP + Diphosphate + Glutaminyl-tRNA (R03652, EC 6.1.1.18). Catalysed by glutaminyl-tRNA synthetase: HU752_010375.
- Aminoacetone <=> Methylglyoxal. Aminoacetone + H2O + Oxygen <=> Methylglyoxal + Ammonia + Hydrogen peroxide (R02529, EC 1.4.3.4). Catalysed by monoamine oxidase: HU752_008030.
- Phylloquinone <=> Phylloquinol. Phylloquinone + NADH + H+ <=> Phylloquinol + NAD+ (R03816, EC 1.6.5.2). Catalysed by NAD(P)H dehydrogenase (quinone): HU752_013300, HU752_015145; NAD(P)H dehydrogenase (quinone): wrbA.
- Glutaminyl-tRNA <=> L-Glutamyl-tRNA(Gln). Glutaminyl-tRNA + L-Glutamate + Orthophosphate + ADP <=> L-Glutamyl-tRNA(Gln) + L-Glutamine + ATP + H2O (R03905, EC 6.3.5.7). Catalysed by aspartyl-tRNA(Asn)/glutamyl-tRNA(Gln) amidotransferase subunit A: gatA (HU752_028020); aspartyl-tRNA(Asn)/glutamyl-tRNA(Gln) amidotransferase subunit B: gatB (HU752_028025); aspartyl-tRNA(Asn)/glutamyl-tRNA(Gln) amidotransferase subunit C: gatC (HU752_028015).
- 3'-CMP <=> Cytidine. 3'-CMP + H2O <=> Cytidine + Orthophosphate (R02370, EC 3.1.3.6). Catalysed by 5'/3'-nucleotidase: surE.
- 2-Hydroxyglutarate <=> 2-Hydroxyglutaryl-CoA. Acetyl-CoA + 2-Hydroxyglutarate <=> Acetate + 2-Hydroxyglutaryl-CoA (R04000, EC 2.8.3.12). Catalysed by glutaconate CoA-transferase, subunit A: HU752_007650; glutaconate CoA-transferase, subunit B: HU752_007655.
- 3-Hydroxyisovaleryl-CoA <=> 3-Methylcrotonyl-CoA. 3-Hydroxyisovaleryl-CoA <=> 3-Methylcrotonyl-CoA + H2O (R04137, EC 4.2.1.17). Catalysed by enoyl-CoA hydratase: HU752_014250; 3-hydroxyacyl-CoA dehydrogenase / enoyl-CoA hydratase / 3-hydroxybutyryl-CoA epimerase: HU752_024245; 3-hydroxyacyl-CoA dehydrogenase / enoyl-CoA hydratase / 3-hydroxybutyryl-CoA epimerase / enoyl-CoA isomerase: fadB.
- 2-Aminoethylphosphonate <=> Phosphonoacetaldehyde. 2-Aminoethylphosphonate + Pyruvate <=> Phosphonoacetaldehyde + L-Alanine (R04152, EC 2.6.1.37). Catalysed by 2-aminoethylphosphonate-pyruvate transaminase: HU752_010515.
- (2S,3S)-3-Hydroxy-2-methylbutanoyl-CoA <=> 2-Methylacetoacetyl-CoA. (2S,3S)-3-Hydroxy-2-methylbutanoyl-CoA + NAD+ <=> 2-Methylacetoacetyl-CoA + NADH + H+ (R04203, EC 1.1.1.35). Catalysed by 3-hydroxyacyl-CoA dehydrogenase / enoyl-CoA hydratase / 3-hydroxybutyryl-CoA epimerase: HU752_024245; 3-hydroxyacyl-CoA dehydrogenase / enoyl-CoA hydratase / 3-hydroxybutyryl-CoA epimerase / enoyl-CoA isomerase: fadB.
- (2S,3S)-3-Hydroxy-2-methylbutanoyl-CoA <=> 2-Methylbut-2-enoyl-CoA. (2S,3S)-3-Hydroxy-2-methylbutanoyl-CoA <=> 2-Methylbut-2-enoyl-CoA + H2O (R04204, EC 4.2.1.17). Catalysed by enoyl-CoA hydratase: HU752_014250; 3-hydroxyacyl-CoA dehydrogenase / enoyl-CoA hydratase / 3-hydroxybutyryl-CoA epimerase: HU752_024245; 3-hydroxyacyl-CoA dehydrogenase / enoyl-CoA hydratase / 3-hydroxybutyryl-CoA epimerase / enoyl-CoA isomerase: fadB.
- 2-Methylbut-2-enoyl-CoA <=> (S)-2-Methylbutanoyl-CoA. (S)-2-Methylbutanoyl-CoA + Acceptor <=> 2-Methylbut-2-enoyl-CoA + Reduced acceptor (R03172, EC 1.3.8.1, 1.3.8.7). Catalysed by butyryl-CoA dehydrogenase: HU752_014245; acyl-CoA dehydrogenase: HU752_013270, HU752_018370, HU752_023205, HU752_023875.
- trans-3-Hydroxy-L-proline <=> 1-Pyrroline-2-carboxylate. trans-3-Hydroxy-L-proline <=> 1-Pyrroline-2-carboxylate + H2O (R04374, EC 4.2.1.77). Catalysed by trans-L-3-hydroxyproline dehydratase: HU752_014585.
- 3-(3-Hydroxyphenyl)propanoic acid <=> 3-(2,3-Dihydroxyphenyl)propanoate. 3-(3-Hydroxyphenyl)propanoic acid + Oxygen + NADH + H+ <=> 3-(2,3-Dihydroxyphenyl)propanoate + H2O + NAD+ (R06786, EC 1.14.13.127). Catalysed by 3-(3-hydroxy-phenyl)propionate hydroxylase: HU752_020880.
- 5-Hydroxyindoleacetaldehyde <=> 5-Hydroxyindoleacetate. 5-Hydroxyindoleacetaldehyde + NAD+ + H2O <=> 5-Hydroxyindoleacetate + H+ + NADH (R04903, EC 1.2.1.3). Catalysed by aldehyde dehydrogenase (NAD+): HU752_010840.
- 5-Hydroxykynurenamine <=> 4,6-Dihydroxyquinoline. 5-Hydroxykynurenamine + H2O + Oxygen <=> 4,6-Dihydroxyquinoline + Ammonia + Hydrogen peroxide + H2O (R04908, EC 1.4.3.4). Catalysed by monoamine oxidase: HU752_008030.
- Se-Methyl-L-selenocysteine <=> Methaneselenol. Se-Methyl-L-selenocysteine + H2O <=> Pyruvate + Ammonia + Methaneselenol (R09366, EC 4.4.1.1). Catalysed by cystathionine gamma-lyase: HU752_015955.
- L-Selenocystathionine <=> Selenohomocysteine. L-Selenocystathionine + H2O <=> Selenohomocysteine + Ammonia + Pyruvate (R04941, EC 4.4.1.13). Catalysed by cysteine-S-conjugate beta-lyase: metC; cysteine-S-conjugate beta-lyase: HU752_012220.
- Selenohomocysteine <=> L-Selenomethionine. Selenohomocysteine + 5-Methyltetrahydropteroyltri-L-glutamate <=> L-Selenomethionine + Tetrahydropteroyltri-L-glutamate (R09365, EC 2.1.1.13, 2.1.1.14). Catalysed by 5-methyltetrahydrofolate--homocysteine methyltransferase: metH; 5-methyltetrahydropteroyltriglutamate--homocysteine methyltransferase: HU752_013780.
- L-Selenomethionine <=> Methaneselenol. L-Selenomethionine + H2O <=> Methaneselenol + Ammonia + 2-Oxobutanoate (R04770, EC 4.4.1.1). Catalysed by cystathionine gamma-lyase: HU752_015955.
- L-Selenomethionine <=> Selenomethionyl-tRNA(Met). ATP + L-Selenomethionine + tRNA(Met) <=> AMP + Diphosphate + Selenomethionyl-tRNA(Met) (R04773, EC 6.1.1.10). Catalysed by methionyl-tRNA synthetase: metG (HU752_026810).
- Guanosine 3'-phosphate <=> Guanosine. Guanosine 3'-phosphate + H2O <=> Guanosine + Orthophosphate (R02148, EC 3.1.3.6). Catalysed by 5'/3'-nucleotidase: surE.
- trans-3-Chloroacrylic acid <=> trans-3-Chloroallyl aldehyde. trans-3-Chloroallyl aldehyde + H2O <=> trans-3-Chloroacrylic acid + 2 H+ (R05237, EC 1.2.1.3). Catalysed by aldehyde dehydrogenase (NAD+): HU752_010840.
- trans-3-Chloroallyl aldehyde <=> trans-3-Chloro-2-propene-1-ol. trans-3-Chloro-2-propene-1-ol + NAD+ <=> trans-3-Chloroallyl aldehyde + NADH + H+ (R05233, EC 1.1.1.1). Catalysed by alcohol dehydrogenase: HU752_021660; S-(hydroxymethyl)glutathione dehydrogenase / alcohol dehydrogenase: HU752_007040; alcohol dehydrogenase: yiaY.
- cis-3-Chloroacrylic acid <=> cis-3-Chloroallyl aldehyde. cis-3-Chloroallyl aldehyde + H2O <=> cis-3-Chloroacrylic acid + 2 H+ (R05238, EC 1.2.1.3). Catalysed by aldehyde dehydrogenase (NAD+): HU752_010840.
- cis-3-Chloroallyl aldehyde <=> cis-3-Chloro-2-propene-1-ol. cis-3-Chloro-2-propene-1-ol + NAD+ <=> cis-3-Chloroallyl aldehyde + NADH + H+ (R05234, EC 1.1.1.1). Catalysed by alcohol dehydrogenase: HU752_021660; S-(hydroxymethyl)glutathione dehydrogenase / alcohol dehydrogenase: HU752_007040; alcohol dehydrogenase: yiaY.
- Chloroacetic acid <=> Chloroacetaldehyde. Chloroacetaldehyde + NAD+ + H2O <=> Chloroacetic acid + NADH + H+ (R05286, EC 1.2.1.3). Catalysed by aldehyde dehydrogenase (NAD+): HU752_010840.
- Chloroacetic acid <=> Glycolate. Chloroacetic acid + H2O <=> Glycolate + Hydrochloric acid (R05287, EC 3.8.1.3). Catalysed by haloacetate dehalogenase: HU752_011670, HU752_014200.
- cis-2-Chloro-4-carboxymethylenebut-2-en-1,4-olide <=> 2-Chloromaleylacetate. cis-2-Chloro-4-carboxymethylenebut-2-en-1,4-olide + H2O <=> 2-Chloromaleylacetate (R05511, EC 3.1.1.45). Catalysed by carboxymethylenebutenolidase: HU752_013700, HU752_016210, HU752_028920.
- D-Galactarate <=> 5-Dehydro-4-deoxy-D-glucarate. D-Galactarate <=> 5-Dehydro-4-deoxy-D-glucarate + H2O (R05608, EC 4.2.1.42). Catalysed by galactarate dehydratase: garD (HU752_019425); L-talarate/galactarate dehydratase: HU752_021755.
- Cobalt-precorrin 3 <=> Cobalt-precorrin 4. Cobalt-precorrin 3 + S-Adenosyl-L-methionine <=> Cobalt-precorrin 4 + S-Adenosyl-L-homocysteine (R05809, EC 2.1.1.131). Catalysed by cobalt-precorrin 5A hydrolase / cobalt-factor III methyltransferase / precorrin-3B C17-methyltransferase: cobJ.
- L-Allothreonine <=> Glycine. L-Allothreonine <=> Glycine + Acetaldehyde (R06171, EC 4.1.2.48). Catalysed by threonine aldolase: ltaE, HU752_030110.
- 4-Fluoromuconolactone <=> 2-Maleylacetate. 4-Fluoromuconolactone + H2O <=> 2-Maleylacetate + Hydrofluoric acid (R08121, EC 3.1.1.45). Catalysed by carboxymethylenebutenolidase: HU752_013700, HU752_016210, HU752_028920.
- Ethanol <=> Acetaldehyde. Ethanol + Ubiquinone <=> Acetaldehyde + Ubiquinol (R09479, EC 1.1.5.5). Catalysed by alcohol dehydrogenase (quinone), cytochrome c subunit: HU752_013880, HU752_021720.
- FADH2 <=> FAD. FADH2 + NAD+ <=> FAD + NADH + H+ (R09748, EC 1.5.1.36). Catalysed by 4-hydroxyphenylacetate 3-hydroxylase, reductase component: HU752_019635.
- Reduced riboflavin <=> Riboflavin. Reduced riboflavin + NAD+ <=> Riboflavin + NADH + H+ (R09750, EC 1.5.1.36). Catalysed by 4-hydroxyphenylacetate 3-hydroxylase, reductase component: HU752_019635.
- Linamarin <=> Acetone cyanohydrin. Linamarin + H2O <=> Acetone cyanohydrin + beta-D-Glucose (R10040, EC 3.2.1.21). Catalysed by beta-glucosidase: bglX.
- (2-Amino-1-hydroxyethyl)phosphonate <=> Glycine. (2-Amino-1-hydroxyethyl)phosphonate + Oxygen <=> Glycine + Orthophosphate (R10722, EC 1.13.11.78). Catalysed by 2-amino-1-hydroxyethylphosphonate dioxygenase (glycine-forming): HU752_030920.
- L-Allothreonine <=> L-2-Amino-3-oxobutanoic acid. L-Allothreonine + NADP+ <=> L-2-Amino-3-oxobutanoic acid + NADPH + H+ (R10851, EC 1.1.1.381). Catalysed by 3-hydroxy acid dehydrogenase / malonic semialdehyde reductase: HU752_003780.
- (S)-2-Aminobutanoate <=> 2-Oxobutanoate. (S)-2-Aminobutanoate + 2-Oxoglutarate <=> 2-Oxobutanoate + L-Glutamate (R10991, EC 2.6.1.42). Catalysed by branched-chain amino acid aminotransferase: HU752_013420.
- (S)-2-Aminobutanoate <=> gamma-L-Glutamyl-L-2-aminobutyrate. ATP + L-Glutamate + (S)-2-Aminobutanoate <=> ADP + Orthophosphate + gamma-L-Glutamyl-L-2-aminobutyrate (R10993, EC 6.3.2.2). Catalysed by glutamate---cysteine ligase: gshA.
- gamma-L-Glutamyl-L-2-aminobutyrate <=> Ophthalmate. ATP + gamma-L-Glutamyl-L-2-aminobutyrate + Glycine <=> ADP + Orthophosphate + Ophthalmate (R10994, EC 6.3.2.3). Catalysed by glutathione synthase: gshB.
- H. pylori KDO2-lipid IVA <=> Stearoyl-KDO2-lipid IVA. Octadecanoyl-[acyl-carrier protein] + H. pylori KDO2-lipid IVA <=> Stearoyl-KDO2-lipid IVA + Acyl-carrier protein (R12193, EC 2.3.1.-). Catalysed by Kdo2-lipid IVA lauroyltransferase/acyltransferase: HU752_001125, HU752_025370.
- Acyl-[acyl-carrier protein] <=> Acyl phosphate. Acyl-[acyl-carrier protein] + Orthophosphate <=> Acyl phosphate + Acyl-carrier protein (R12240, EC 2.3.1.274). Catalysed by phosphate acyltransferase: plsX (HU752_024525).
- Daidzin <=> Daidzein. Daidzin + H2O <=> Daidzein + beta-D-Glucose (R13051, EC 3.2.1.21). Catalysed by beta-glucosidase: bglX.
- 2-Aminoethylphosphonate <=> Phosphonoacetaldehyde. 2-Aminoethylphosphonate + Oxygen + H2O <=> Phosphonoacetaldehyde + Ammonia + Hydrogen peroxide (R13389, EC 1.5.3.27). Catalysed by 2-(methylaminoethyl)phosphonate oxidase: HU752_030925.
- Acyl-[acyl-carrier protein] + Malonyl-[acyl-carrier protein] <=> 3-Oxoacyl-[acyl-carrier protein] + CO2 + Acyl-carrier protein (R02768, EC 2.3.1.179, 2.3.1.41). Catalysed by 3-oxoacyl-[acyl-carrier-protein] synthase I: HU752_003170, fabB; 3-oxoacyl-[acyl-carrier-protein] synthase II: HU752_003155, fabF.

## Other genes on the map
- ccoN (HU752_016355): cytochrome-c oxidase, cbb3-type subunit I [K00404; EC 7.1.1.9]
- ccoN (HU752_023790): cytochrome-c oxidase, cbb3-type subunit I [K00404; EC 7.1.1.9]
- ccoN (HU752_023810): cytochrome-c oxidase, cbb3-type subunit I [K00404; EC 7.1.1.9]
- ccoO (HU752_023795): cytochrome-c oxidase, cbb3-type subunit II [K00405]
- ccoO (HU752_023815): cytochrome-c oxidase, cbb3-type subunit II [K00405]
- ccoP (HU752_023805): cytochrome-c oxidase, cbb3-type subunit III [K00406]
- ccoP (HU752_023825): cytochrome-c oxidase, cbb3-type subunit III [K00406]
- HU752_023800: cbb3-type cytochrome c oxidase subunit 3 [K00407]
- HU752_023820: CcoQ/FixQ family Cbb3-type cytochrome c oxidase assembly chaperone [K00407]
- petA (HU752_005785): ubiquinol-cytochrome c reductase iron-sulfur subunit [K00411; EC 7.1.1.8]
- HU752_005790: cytochrome bc complex cytochrome b subunit [K00412]
- HU752_005795: cytochrome c1 [K00413]
- HU752_001910: fatty acid desaturase [K00507; EC 1.14.19.1]
- atpB (HU752_001000): F0F1 ATP synthase subunit A [K02108]
- HU752_000990: F0F1 ATP synthase subunit B [K02109]
- atpE (HU752_000995): F0F1 ATP synthase subunit C [K02110]
- atpA (HU752_000980): F0F1 ATP synthase subunit alpha [K02111; EC 7.1.2.2, 7.2.2.1]
- atpD (HU752_000970): F0F1 ATP synthase subunit beta [K02112; EC 7.1.2.2, 7.2.2.1]
- HU752_000985: F0F1 ATP synthase subunit delta [K02113]
- HU752_000965: F0F1 ATP synthase subunit epsilon [K02114]
- atpG (HU752_000975): F0F1 ATP synthase subunit gamma [K02115]
- HU752_001345: cytochrome c oxidase assembly protein [K02258]
- ctaD (HU752_001340): cytochrome c oxidase subunit I [K02274; EC 7.1.1.9]
- coxB (HU752_001335): cytochrome c oxidase subunit II [K02275; EC 7.1.1.9]
- HU752_001350: cytochrome c oxidase subunit 3 [K02276; EC 7.1.1.9]
- HU752_006035: cytochrome o ubiquinol oxidase subunit III [K02299]
- cyoC (HU752_020540): cytochrome o ubiquinol oxidase subunit III [K02299]
- cyoD (HU752_006040): cytochrome o ubiquinol oxidase subunit IV [K02300]
- cyoD (HU752_020545): cytochrome o ubiquinol oxidase subunit IV [K02300]
- waaC (HU752_003350): lipopolysaccharide heptosyltransferase I [K02841; EC 2.4.99.23]
- waaF (HU752_003345): lipopolysaccharide heptosyltransferase II [K02843; EC 2.4.99.24]
- HU752_003355: glycosyltransferase family 4 protein [K02844; EC 2.4.1.-]
- rfaP (HU752_003360): lipopolysaccharide core heptose(I) kinase RfaP [K02848; EC 2.7.1.235]
- HU752_005855: penicillin-binding protein 2 [K03587; EC 3.4.16.4]
- mtgA (HU752_030780): monofunctional biosynthetic peptidoglycan transglycosylase [K03814; EC 2.4.99.28]
- HU752_005310: NAD(P)/FAD-dependent oxidoreductase [K03885; EC 1.6.5.9]
- mrcB (HU752_028510): penicillin-binding protein 1B [K05365; EC 2.4.99.28, 3.4.16.4]
- HU752_003015: penicillin-binding protein 1A [K05366; EC 2.4.99.28, 3.4.16.4]
- mrdA (HU752_004565): penicillin-binding protein 2 [K05515; EC 3.4.16.4]
- mrdA (HU752_012245): penicillin-binding protein 2 [K05515; EC 3.4.16.4]
- HU752_004585: D-alanyl-D-alanine carboxypeptidase [K07258; EC 3.4.16.4]
- dacB (HU752_024695): D-alanyl-D-alanine carboxypeptidase/D-alanyl-D-alanine-endopeptidase [K07259; EC 3.4.16.4, 3.4.21.-]
- dacB (HU752_027580): D-alanyl-D-alanine carboxypeptidase/D-alanyl-D-alanine-endopeptidase [K07259; EC 3.4.16.4, 3.4.21.-]
- HU752_007825: cache domain-containing protein [K08738]
- HU752_019040: c-type cytochrome [K08738]
- HU752_026440: AGE family epimerase/isomerase [K18479; EC 5.3.1.31]
- HU752_030895: haloacid dehalogenase-like hydrolase [K21830; EC 3.1.3.75]

## Modules complete in this genome
- Valine/isoleucine biosynthesis, pyruvate => valine / 2-oxobutanoate => isoleucine (M00019)
- Serine biosynthesis, glycerate-3P => serine (M00020)
- Cysteine biosynthesis, serine => cysteine (M00021)
- Shikimate pathway, phosphoenolpyruvate + erythrose-4P => chorismate (M00022)
- Tryptophan biosynthesis, chorismate => tryptophan (M00023)
- Phenylalanine biosynthesis, chorismate => phenylpyruvate => phenylalanine (M00024)
- Riboflavin biosynthesis, plants and bacteria, GTP => riboflavin/FMN/FAD (M00125)
- Tetrahydrofolate biosynthesis, GTP => THF (M00126)
- C10-C20 isoprenoid biosynthesis, bacteria (M00364)
- Histidine biosynthesis, PRPP => histidine (M00026)
- Ornithine biosynthesis, glutamate => ornithine (M00028)
- Methionine degradation (M00035)
- Pyrimidine degradation, uracil => beta-alanine, thymine => 3-aminoisobutanoate (M00046)
- De novo purine biosynthesis, PRPP + glutamine => IMP (M00048)
- Adenine ribonucleotide biosynthesis, IMP => ADP,ATP (M00049)
- Guanine ribonucleotide biosynthesis, IMP => GDP,GTP (M00050)
- Pyrimidine ribonucleotide biosynthesis, UMP => UDP/UTP,CDP/CTP (M00052)
- Cytochrome c oxidase, cbb3-type (M00156)
- Deoxyribonucleotide biosynthesis, ADP/GDP/CDP/UDP => dATP/dGTP/dCTP/dUTP (M00053)
- Leucine degradation, leucine => acetoacetate + acetyl-CoA (M00036)
- beta-Oxidation, acyl-CoA synthesis (M00086)
- CMP-KDO biosynthesis, ribulose-5P => CMP-KDO (M00063)
- Cysteine biosynthesis, homocysteine + serine => cysteine (M00338)
- Tyrosine degradation, tyrosine => homogentisate (M00044)
- Histidine degradation, histidine => N-formiminoglutamate => glutamate (M00045)
- NADH:quinone oxidoreductase, prokaryotes (M00144)
- Succinate dehydrogenase, prokaryotes (M00149)
- Citrate cycle, first carbon oxidation, oxaloacetate => 2-oxoglutarate (M00010)
- Citrate cycle, second carbon oxidation, 2-oxoglutarate => oxaloacetate (M00011)
- Glycolysis, core module involving three-carbon compounds (M00002)
- Gluconeogenesis, oxaloacetate => fructose-6P (M00003)
- Pentose phosphate pathway (Pentose phosphate cycle) (M00004)
- PRPP biosynthesis, ribose-5P => PRPP (M00005)
- Pentose phosphate pathway, oxidative phase, glucose-6P => ribulose-5P (M00006)
- NAD biosynthesis, aspartate => quinolinate => NAD (M00115)
- Ubiquinone biosynthesis, prokaryotes, chorismate (+ polyprenyl-PP) => ubiquinol (M00117)
- Glutathione biosynthesis, glutamate => glutathione (M00118)
- Pentose phosphate pathway, non-oxidative phase, fructose-6P => ribose-5P (M00007)
- Entner-Doudoroff pathway, glucose-6P => glyceraldehyde-3P + pyruvate (M00008)
- Citrate cycle (TCA cycle, Krebs cycle) (M00009)
- Proline biosynthesis, glutamate => proline (M00015)
- Lysine biosynthesis, succinyl-DAP pathway, aspartate => lysine (M00016)
- Threonine biosynthesis, aspartate => homoserine => threonine (M00018)
- Coenzyme A biosynthesis, pantothenate => CoA (M00120)
- Heme biosynthesis, plants and bacteria, glutamate => heme (M00121)
- Cobalamin biosynthesis, cobyrinate a,c-diamide => cobalamin (M00122)
- Biotin biosynthesis, pimeloyl-ACP/CoA => biotin (M00123)
- Pyridoxal phosphate biosynthesis, erythrose-4P => pyridoxal-P (M00124)
- C5 isoprenoid biosynthesis, non-mevalonate pathway (M00096)
- Assimilatory sulfate reduction, sulfate => H2S (M00176)
- Homoprotocatechuate degradation, homoprotocatechuate => 2-oxohept-3-enedioate (M00533)
- Cytochrome bc1 complex respiratory unit (M00151)
- Cytochrome c oxidase, prokaryotes (M00155)
- UDP-Glc biosynthesis, Glc => UDP-Glc (M00549)
- Galactonate degradation, De Ley-Doudoroff pathway, galactonate => glycerate-3P (M00552)
- Betaine biosynthesis, choline => betaine (M00555)
- Glycine cleavage system (M00621)
- Cytochrome o ubiquinol oxidase (M00417)
- Isoleucine biosynthesis, threonine => 2-oxobutanoate => isoleucine (M00570)
- F-type ATPase, prokaryotes and chloroplasts (M00157)
- Leucine biosynthesis, 2-oxoisovalerate => 2-oxoisocaproate (M00432)
- Fatty acid biosynthesis, initiation (M00082)
- Fatty acid biosynthesis, elongation (M00083)
- Pyruvate oxidation, pyruvate => acetyl-CoA (M00307)
- beta-Oxidation (M00087)
- Phosphatidylethanolamine (PE) biosynthesis, PA => PS => PE (M00093)
- Arginine biosynthesis, ornithine => arginine (M00844)
- Siroheme biosynthesis, glutamyl-tRNA => siroheme (M00846)
- dTDP-L-Rha biosynthesis, Glc-1P => dTDP-L-Rha (M00793)
- Arginine succinyltransferase pathway, arginine => glutamate (M00879)
- Lipoic acid biosynthesis, plants and bacteria, octanoyl-ACP => dihydrolipoyl-E2/H (M00881)
- Molybdenum cofactor biosynthesis, GTP => molybdenum cofactor (M00880)
- Betaine degradation, bacteria, betaine => pyruvate (M00975)
- Hydroxyproline degradation, trans-4-hydroxy-L-proline => 2-oxoglutarate (M00948)
- Proline degradation, proline => glutamate (M00970)
- Lysine degradation, bacteria, L-lysine => glutarate => succinate/acetyl-CoA (M00957)
- Guanine ribonucleotide degradation, GMP => Urate (M00959)
- UDP-GlcNAc biosynthesis, prokaryotes, Fru-6P => UDP-GlcNAc (M00909)
- Adenine ribonucleotide degradation, AMP => Urate (M00958)
- UDP-MurNAc biosynthesis, Fru-6P => UDP-MurNAc (M00995)
- PreQ1 biosynthesis, GTP => 7-Aminomethyl-7-deazaguanine (M00988)
- UDP-ManNAcA biosynthesis, UDP-GlcNAc => UDP-ManNAcA (M01014)
- UDP-MurNAc biosynthesis, anhMurNAc => UDP-MurNAc (M00996)
- Methylcitrate cycle (M00982)
- GDP-Man biosynthesis, Fru-6P => GDP-Man (M01000)

## Related pathways
- Glycolysis / Gluconeogenesis; Citrate cycle (TCA cycle); Pentose phosphate pathway; Pentose and glucuronate interconversions; Fructose and mannose metabolism; Galactose metabolism; Ascorbate and aldarate metabolism; Fatty acid biosynthesis; Fatty acid degradation; Ubiquinone and other terpenoid-quinone biosynthesis; Oxidative phosphorylation; Arginine biosynthesis; Purine metabolism; Pyrimidine metabolism; Alanine, aspartate and glutamate metabolism; Glycine, serine and threonine metabolism; Monobactam biosynthesis; Cysteine and methionine metabolism; Valine, leucine and isoleucine degradation; Valine, leucine and isoleucine biosynthesis; Lysine biosynthesis; Lysine degradation; Arginine and proline metabolism; Carbapenem biosynthesis; Histidine metabolism; Tyrosine metabolism; Phenylalanine metabolism; Chlorocyclohexane and chlorobenzene degradation; Benzoate degradation; Fluorobenzoate degradation; Tryptophan metabolism; Phenylalanine, tyrosine and tryptophan biosynthesis; Novobiocin biosynthesis; beta-Alanine metabolism; Taurine and hypotaurine metabolism; Phosphonate and phosphinate metabolism; Selenocompound metabolism; Cyanoamino acid metabolism; D-Amino acid metabolism; Glutathione metabolism; Starch and sucrose metabolism; Amino sugar and nucleotide sugar metabolism; Streptomycin biosynthesis; Polyketide sugar unit biosynthesis; Acarbose and validamycin biosynthesis; Lipopolysaccharide biosynthesis; O-Antigen nucleotide sugar biosynthesis; Exopolysaccharide biosynthesis; Peptidoglycan biosynthesis; Teichoic acid biosynthesis; Glycerolipid metabolism; Inositol phosphate metabolism; Glycerophospholipid metabolism; alpha-Linolenic acid metabolism; Pyruvate metabolism; Toluene degradation; Chloroalkane and chloroalkene degradation; Naphthalene degradation; Aminobenzoate degradation; Glyoxylate and dicarboxylate metabolism; Nitrotoluene degradation; Propanoate metabolism; Styrene degradation; Butanoate metabolism; C5-Branched dibasic acid metabolism; One carbon pool by folate; Methane metabolism; Carbon fixation by Calvin cycle; Other carbon fixation pathways; Thiamine metabolism; Riboflavin metabolism; Vitamin B6 metabolism; Nicotinate and nicotinamide metabolism; Pantothenate and CoA biosynthesis; Biotin metabolism; Lipoic acid metabolism; Folate biosynthesis; Porphyrin metabolism; Terpenoid backbone biosynthesis; Carotenoid biosynthesis; Pinene, camphor and geraniol degradation; Nitrogen metabolism; Sulfur metabolism; Caprolactam degradation; Degradation of flavonoids; Steroid degradation; Biosynthesis of various antibiotics; Biosynthesis of various plant secondary metabolites; Biosynthesis of unsaturated fatty acids; Biosynthesis of siderophore group nonribosomal peptides
